Glycosphingolipid biosynthesis-globo series in Homo sapiens
Subsystem of blankName (saracardoso/Metabolic_Models), a genome-scale metabolic model of Homo sapiens. It holds 10 reactions and 13 genes.

- globotriaosylceramide + UDP-N-acetyl-D-galactosamine => globoside + H+ + UDP in the lysosome. MAR00806 (EC 2.4.1.79), encoded by B3GALNT1. Closed in the default model.
- LacCer pool + UDP-galactose => globotriaosylceramide + H+ + UDP in the cytosol. MAR00801 (EC 2.4.1.228), encoded by A4GALT.
- globotriaosylceramide + H2O => galactose + LacCer pool in the cytosol. MAR00803 (EC 3.2.1.22), encoded by GLA.
- globotriaosylceramide + UDP-N-acetyl-D-galactosamine => globoside + H+ + UDP in the cytosol. MAR00805 (EC 2.4.1.79), encoded by B3GALNT1. Closed in the default model.
- globoside + H2O => globotriaosylceramide + N-acetylgalactosamine in the cytosol. MAR00807 (EC 3.2.1.52), encoded by HEXB or HEXD or HEXA.
- globoside + UDP-galactose => galactosylgloboside + H+ + UDP in the cytosol. MAR00809 (EC 2.4.1.-), encoded by B3GALT5.
- CMP-N-acetylneuraminate + galactosylgloboside => CMP + monosialylgalactosylgloboside in the cytosol. MAR00812 (EC 2.4.99.4), encoded by ST3GAL1 or ST3GAL4 or ST3GAL2.
- monosialylgalactosylgloboside + UDP-N-acetyl-D-galactosamine => H+ + UDP + V3(NeuAc)2-Gb5Cer in the cytosol. MAR00814 (EC 2.4.99.8), encoded by ST8SIA1.
- globoside + UDP-N-acetyl-D-galactosamine => H+ + IV3GalNAca-Gb4Cer + UDP in the cytosol. MAR00810 (EC 2.4.1.88), encoded by GBGT1.
- H2O + IV3GalNAca-Gb4Cer => globoside + N-acetylgalactosamine in the cytosol. MAR00811 (EC 3.2.1.49), encoded by NAGA.

Genes: A4GALT, GLA, B3GALNT1, HEXB, HEXD, HEXA, B3GALT5, GBGT1, NAGA, ST3GAL1, ST3GAL4, ST3GAL2, ST8SIA1